Transport in an organism or community that the file does not name (part 1 of 2)
Subsystem of SRR9221950.asm1 (Gibbons-Lab/2021_microbiome_course_data), a genome-scale metabolic model of an organism or community that the file does not name. It holds 182 reactions and 161 genes.
The model file names no subsystems; reactions are grouped by the subsystem or pathway that their identifiers have in BiGG, VMH, KEGG or MetaCyc, so a group may be only a fragment of its pathway.

reaction | equation | compartment | EC | gene rule | PMID
2  hydroxymethyl phenol transport inout via proton symport | 2 Hydroxymethyl phenol [extracellular space] + H+ [extracellular space] ⇌ 2 Hydroxymethyl phenol [cytosol] + H+ [cytosol] | several | - | - | -
2-Oxobutanoate transport (transport mechanism unknown - evidence from biolog data) | 2-Oxobutanoate [extracellular space] ⇌ 2-Oxobutanoate [cytosol] | several | - | - | -
2 Phosphoglycolate transport inout via proton symport | 2-Phosphoglycolate [extracellular space] + H+ [extracellular space] ⇌ 2-Phosphoglycolate [cytosol] + H+ [cytosol] | several | - | - | -
3  CMP transport in via proton symport | 3 CMP [extracellular space] + H+ [extracellular space] → 3 CMP [cytosol] + H+ [cytosol] | several | - | - | -
3 methylbutanoic acid transport H symport | 3 methylbutanoic acid [cytosol] + H+ [cytosol] ⇌ 3 methylbutanoic acid [extracellular space] + H+ [extracellular space] | several | - | - | -
3  UMP transport in via proton symport | 3 UMP [extracellular space] + H+ [extracellular space] → 3 UMP [cytosol] + H+ [cytosol] | several | - | - | -
MNXR68734 | 4-Hydroxy-benzyl alcohol [extracellular space] ⇌ 4-Hydroxy-benzyl alcohol [cytosol] | several | - | - | -
Trans-4-Hydroxy-L-proline transport (transport mechanism unknown - evidence from biolog data) | Trans 4 Hydroxy L proline [extracellular space] ⇌ Trans 4 Hydroxy L proline [cytosol] | several | - | - | -
N-Acetyl-D-glucosamine transport via PEP:Pyr PTS | N-Acetyl-D-glucosamine [extracellular space] + Phosphoenolpyruvate [cytosol] → N-Acetyl-D-glucosamine 6-phosphate [cytosol] + Pyruvate [cytosol] | several | - | k79_116_77 or (k79_128_21 and k79_128_22) or (k79_128_21 and k79_128_22 and k79_143_94) or (k79_128_19 and k79_128_21 and k79_128_22 and k79_143_94) | -
Galactose transport via PTS | D-Galactose [extracellular space] + Phosphoenolpyruvate [cytosol] ⇌ D-Galactose 6-phosphate [cytosol] + Pyruvate [cytosol] | several | - | k79_128_21 and k79_128_22 and k79_99_2 | -
Lactose transport via PEP:Pyr PTS | Lactose [extracellular space] + Phosphoenolpyruvate [cytosol] ⇌ Lactose-6-phosphate [cytosol] + Pyruvate [cytosol] | several | - | k79_99_2 | -
Adenosine transport in via proton symport | Adenosine [extracellular space] + H+ [extracellular space] → Adenosine [cytosol] + H+ [cytosol] | several | - | k79_143_58 | -
L-alanine transport via ABC system | L-Alanine [extracellular space] + ATP [cytosol] + H2O [cytosol] → ADP [cytosol] + L-Alanine [cytosol] + H+ [cytosol] + Phosphate [cytosol] | several | - | k79_118_10 or k79_143_35 or k79_14_6 or k79_56_9 or (k79_103_18 and k79_54_26) | -
Arbutin transport via PEPPyr PTS | Arbutin [extracellular space] + Phosphoenolpyruvate [cytosol] → Arbutin 6-phosphate [cytosol] + Pyruvate [cytosol] | several | - | (k79_128_20 and k79_128_22) or (k79_128_21 and k79_128_22) or (k79_116_77 and k79_128_21 and k79_128_22) | -
L-arabinose transport via ABC system | L-Arabinose [extracellular space] + ATP [cytosol] + H2O [cytosol] → ADP [cytosol] + L-Arabinose [cytosol] + H+ [cytosol] + Phosphate [cytosol] | several | 3.6.3.17 | k79_142_33 and k79_16_87 | -
L-arabinose transport via proton symport | L-Arabinose [extracellular space] + H+ [extracellular space] → L-Arabinose [cytosol] + H+ [cytosol] | several | - | k79_116_131 or k79_142_38 | -
L-ascorbate transport via PEP:Pyr PTS | L-Ascorbate [extracellular space] + Phosphoenolpyruvate [cytosol] → L-ascorbate-6-phosphate [cytosol] + Pyruvate [cytosol] | several | - | k79_128_21 and k79_128_22 | -
L-aspartate transport via ABC system | L-Aspartate [extracellular space] + ATP [cytosol] + H2O [cytosol] → ADP [cytosol] + L-Aspartate [cytosol] + H+ [cytosol] + Phosphate [cytosol] | several | 3.6.3.21 | k79_118_10 or k79_143_35 or k79_14_6 or k79_56_9 or (k79_14_5 and k79_14_6) or (k79_118_11 and k79_134_20 and k79_136_77) | -
L aspartate reversible transport via proton symport | L-Aspartate [extracellular space] + H+ [extracellular space] → L-Aspartate [cytosol] + H+ [cytosol] | several | - | k79_108_70 or k79_9_55 | -
Biotin ABC transporter | ATP [cytosol] + Biotin [extracellular space] + H2O [cytosol] → ADP [cytosol] + Biotin [cytosol] + H+ [cytosol] + Phosphate [cytosol] | several | - | k79_144_57 and k79_64_58 and k79_64_59 and k79_64_60 | -
Calcium efflux  via ABC system | ATP [cytosol] + Calcium [cytosol] + H2O [cytosol] → ADP [cytosol] + Calcium [extracellular space] + H+ [cytosol] + Phosphate [cytosol] | several | 3.6.3.8 | k79_16_90 or k79_22_9 | -
Calcium transport inout via proton antiporter | Calcium [cytosol] + H+ [extracellular space] → Calcium [extracellular space] + H+ [cytosol] | several | - | k79_9_40 | -
Cadmium transport out via ABC system | ATP [cytosol] + Cadmium [cytosol] + H2O [cytosol] → ADP [cytosol] + Cadmium [extracellular space] + H+ [cytosol] + Phosphate [cytosol] | several | 3.6.3.3, 3.6.3.46 | k79_116_107 or k79_116_91 | -
Cellobiose transport via ATP transporter | ATP [cytosol] + Cellobiose [extracellular space] + H2O [cytosol] → ADP [cytosol] + Cellobiose [cytosol] + H+ [cytosol] + Phosphate [cytosol] | several | - | k79_128_77 | -
Choline sulfate transport in via ABC system | ATP [cytosol] + Choline sulfate [extracellular space] + H2O [cytosol] → ADP [cytosol] + Choline sulfate [cytosol] + H+ [cytosol] + Phosphate [cytosol] | several | - | k79_116_134 or k79_7_23 | -
COAt | CoA [extracellular space] ⇌ CoA [cytosol] | several | - | - | -
L-carnitine transport via ABC system | ATP [cytosol] + L-Carnitine [extracellular space] + H2O [cytosol] → ADP [cytosol] + L-Carnitine [cytosol] + H+ [cytosol] + Phosphate [cytosol] | several | - | k79_116_134 or k79_7_23 | -
L-cysteine transport via ABC system | ATP [cytosol] + L-Cysteine [extracellular space] + H2O [cytosol] → ADP [cytosol] + L-Cysteine [cytosol] + H+ [cytosol] + Phosphate [cytosol] | several | 3.6.3.21 | k79_118_10 or k79_143_35 or k79_14_6 or k79_56_9 or (k79_118_10 and k79_56_9) | -
Cytidine transport in via proton symport | Cytidine [extracellular space] + H+ [extracellular space] → Cytidine [cytosol] + H+ [cytosol] | several | - | k79_143_58 | -
Major Facilitator(MFS) TCDB:2.A.1.14.6 | Chloride [extracellular space] ⇌ Chloride [cytosol] | several | - | k79_52_46 | -
D-alanine transport via proton symport | D-Alanine [extracellular space] + H+ [extracellular space] → D-Alanine [cytosol] + H+ [cytosol] | several | - | k79_117_1 or k79_16_108 | -
Dodecanoate transport via proton symport | Dodecanoate (n-C12:0) [periplasm] + H+ [periplasm] → Dodecanoate (n-C12:0) [cytosol] + H+ [cytosol] | several | - | - | -
Dextrin transport in via proton symport | Dextrin [extracellular space] + H+ [extracellular space] → Dextrin [cytosol] + H+ [cytosol] | several | - | - | -
Diacetyl diffusion | Diacetyl [cytosol] ⇌ Diacetyl [extracellular space] | several | - | - | -
Dipeptide transport via ABC system  ala asp | Ala L asp L [extracellular space] + ATP [cytosol] + H2O [cytosol] → ADP [cytosol] + Ala L asp L [cytosol] + H+ [cytosol] + Phosphate [cytosol] | several | - | k79_64_41 and k79_64_42 and k79_64_43 and k79_79_9 | -
Dipeptide transport via ABC system  gly glu | ATP [cytosol] + Gly glu L [extracellular space] + H2O [cytosol] → ADP [cytosol] + Gly glu L [cytosol] + H+ [cytosol] + Phosphate [cytosol] | several | - | k79_64_41 and k79_64_42 and k79_64_43 and k79_79_9 | -
Dipeptide transport via ABC system  met ala | ATP [cytosol] + H2O [cytosol] + Met L ala L C8H16N2O3S [extracellular space] → ADP [cytosol] + H+ [cytosol] + Met L ala L C8H16N2O3S [cytosol] + Phosphate [cytosol] | several | - | k79_64_41 and k79_64_42 and k79_64_43 and k79_79_9 | -
Dipeptide transport via ABC system  gly asp | ATP [cytosol] + Gly asp L [extracellular space] + H2O [cytosol] → ADP [cytosol] + Gly asp L [cytosol] + H+ [cytosol] + Phosphate [cytosol] | several | - | k79_64_41 and k79_64_42 and k79_64_43 and k79_79_9 | -
Dipeptide transport via ABC system  gly pro L | ATP [cytosol] + Gly pro L C7H12N2O3 [extracellular space] + H2O [cytosol] → ADP [cytosol] + Gly pro L C7H12N2O3 [cytosol] + H+ [cytosol] + Phosphate [cytosol] | several | - | k79_64_41 and k79_64_42 and k79_64_43 and k79_79_9 | -
Dipeptide transport via ABC system  cgly | ATP [cytosol] + Cys Gly [extracellular space] + H2O [cytosol] → ADP [cytosol] + Cys Gly [cytosol] + H+ [cytosol] + Phosphate [cytosol] | several | - | k79_64_41 and k79_64_42 and k79_64_43 and k79_79_9 | -
Dipeptide transport via ABC system  ala glu | Ala L glu L [extracellular space] + ATP [cytosol] + H2O [cytosol] → ADP [cytosol] + Ala L glu L [cytosol] + H+ [cytosol] + Phosphate [cytosol] | several | - | k79_64_41 and k79_64_42 and k79_64_43 and k79_79_9 | -
Dipeptide transport via ABC system  gly asn | ATP [cytosol] + Gly asn L [extracellular space] + H2O [cytosol] → ADP [cytosol] + Gly asn L [cytosol] + H+ [cytosol] + Phosphate [cytosol] | several | - | k79_64_41 and k79_64_42 and k79_64_43 and k79_79_9 | -
5-Deoxy-D-ribose transport by diffusion | 5'-deoxyribose [cytosol] → 5'-deoxyribose [extracellular space] | several | - | - | -
D-serine transport via proton symport | H+ [extracellular space] + D-Serine [extracellular space] → H+ [cytosol] + D-Serine [cytosol] | several | - | k79_117_1 | -
1-deoxy-d-xyluose transport | 1-deoxy-D-xylulose [extracellular space] ⇌ 1-deoxy-D-xylulose [periplasm] | several | - | - | -
Iron (II) transport via ABC system | ATP [cytosol] + Fe2+ [extracellular space] + H2O [cytosol] → ADP [cytosol] + Fe2+ [cytosol] + H+ [cytosol] + Phosphate [cytosol] | several | - | k79_108_46 or k79_36_4 or k79_54_38 or k79_54_39 or k79_54_40 or k79_54_41 or (k79_101_22 and k79_101_23) or (k79_36_3 and k79_36_4) or (k79_101_21 and k79_101_22 and k79_101_23) or (k79_101_21 and k79_101_22 and k79_101_24) | -
Iron transport from ferric-dicitrate via ABC system | ATP [cytosol] + Fe(III)dicitrate [extracellular space] + H2O [cytosol] → ADP [cytosol] + 2 Citrate [cytosol] + Iron (Fe3+) [cytosol] + H+ [cytosol] + Phosphate [cytosol] | several | - | k79_101_22 and k79_101_24 | -
Iron (III) transport via ABC system | ATP [cytosol] + Iron (Fe3+) [extracellular space] + H2O [cytosol] → ADP [cytosol] + Iron (Fe3+) [cytosol] + H+ [cytosol] + Phosphate [cytosol] | several | 3.6.3.30 | k79_116_10 or k79_116_11 or k79_116_49 or k79_83_24 or k79_88_6 or (k79_101_21 and k79_101_22) or (k79_116_10 and k79_116_11) or (k79_116_10 and k79_116_49) or (k79_116_11 and k79_88_6) or (k79_116_49 and k79_88_6) | -
Iron  III  dicitrate transport via ABC system | ATP [cytosol] + 2 Citrate [extracellular space] + Iron (Fe3+) [extracellular space] + H2O [cytosol] → ADP [cytosol] + 2 Citrate [cytosol] + Iron (Fe3+) [cytosol] + H+ [cytosol] + Phosphate [cytosol] | several | - | k79_101_23 or (k79_101_22 and k79_101_23) or (k79_116_10 and k79_116_11) | -
Formate transport in via proton symport | Formate [extracellular space] + H+ [extracellular space] → Formate [cytosol] + H+ [cytosol] | several | - | k79_129_6 | -
D-fructose transport via PEP:Pyr PTS | D-Fructose [extracellular space] + Phosphoenolpyruvate [cytosol] → D-Fructose 1-phosphate [cytosol] + Pyruvate [cytosol] | several | - | k79_131_13 or k79_136_16 or (k79_128_21 and k79_128_22) or (k79_81_7 and k79_94_3) or (k79_94_2 and k79_94_3) or (k79_94_2 and k79_94_4) or (k79_128_21 and k79_128_22 and k79_136_16) or (k79_128_21 and k79_128_22 and k79_94_2) or (k79_128_21 and k79_128_22 and k79_94_3) or (k79_94_2 and k79_94_3 and k79_94_4) or (k79_128_21 and k79_128_22 and k79_94_2 and k79_94_3 and k79_94_4) | -
Fumarate reversible transport via symport | Fumarate [extracellular space] + H+ [extracellular space] → Fumarate [cytosol] + H+ [cytosol] | several | - | k79_108_70 | -
Galactarate transport in via proton symport | D Galactarate [extracellular space] + H+ [extracellular space] → D Galactarate [cytosol] + H+ [cytosol] | several | - | - | -
D-Galactarate transport (transport mechanism unknown - evidence from biolog data) | D-Galactarate [extracellular space] ⇌ D-Galactarate [cytosol] | several | - | - | -
Galactomannan transport via ABC system | ATP [cytosol] + Galactomannan(n=4 repeat units mannose, alpha-1,4 man) [extracellular space] + H2O [cytosol] → ADP [cytosol] + Galactomannan(n=4 repeat units mannose, alpha-1,4 man) [cytosol] + H+ [cytosol] + Phosphate [cytosol] | several | - | k79_128_79 and k79_16_37 and k79_64_41 and k79_64_43 and k79_79_11 | -
Galactomannan transport via ABC system | ATP [cytosol] + Galactomannan(n=6 repeat units mannose, alpha-1,4 man) [extracellular space] + H2O [cytosol] → ADP [cytosol] + Galactomannan(n=6 repeat units mannose, alpha-1,4 man) [cytosol] + H+ [cytosol] + Phosphate [cytosol] | several | - | k79_128_79 and k79_16_37 and k79_64_41 and k79_64_43 and k79_79_11 | -
Galactitol transport via PEP:Pyr PTS | Galactitol [extracellular space] + Phosphoenolpyruvate [cytosol] → Galactitol 1-phosphate [cytosol] + Pyruvate [cytosol] | several | - | k79_128_21 and k79_128_22 | -
D-galacturonate transport via proton symport, reversible | D-Galacturonate [extracellular space] + H+ [extracellular space] → D-Galacturonate [cytosol] + H+ [cytosol] | several | - | k79_108_6 | -
D-galactose transport via ABC system | ATP [cytosol] + D-Galactose [extracellular space] + H2O [cytosol] → ADP [cytosol] + D-Galactose [cytosol] + H+ [cytosol] + Phosphate [cytosol] | several | 3.6.3.17 | k79_33_1 and k79_33_2 | -
D galactose transport in via proton symport | D-Galactose [extracellular space] + H+ [extracellular space] → D-Galactose [cytosol] + H+ [cytosol] | several | - | k79_142_38 | -
D-glucosamine transport via PEP:Pyr PTS | D-Glucosamine [extracellular space] + Phosphoenolpyruvate [cytosol] → D-Glucosamine 6-phosphate [cytosol] + Pyruvate [cytosol] | several | - | k79_116_77 or k79_142_23 or (k79_128_21 and k79_128_22) or (k79_128_19 and k79_128_21 and k79_128_22) | -
Glucomannan transport via ABC system | ATP [cytosol] + Glucomannan (n=4 repeat units, glc beta-1,4 man) [extracellular space] + H2O [cytosol] → ADP [cytosol] + Glucomannan (n=4 repeat units, glc beta-1,4 man) [cytosol] + H+ [cytosol] + Phosphate [cytosol] | several | - | k79_128_79 and k79_16_37 and k79_64_41 and k79_64_43 and k79_79_11 | -
Glucomannan transport via ABC system | ATP [cytosol] + Glucomannan (n=6 repeat units, glc beta-1,4 man) [extracellular space] + H2O [cytosol] → ADP [cytosol] + Glucomannan (n=6 repeat units, glc beta-1,4 man) [cytosol] + H+ [cytosol] + Phosphate [cytosol] | several | - | k79_128_79 and k79_16_37 and k79_64_41 and k79_64_43 and k79_79_11 | -
D-gluconate transport via proton symport, reversible | D-Gluconate [extracellular space] + H+ [extracellular space] → D-Gluconate [cytosol] + H+ [cytosol] | several | - | k79_19_10 | -
D-glucuronate transport via proton symport, reversible | D-Glucuronate [extracellular space] + H+ [extracellular space] → D-Glucuronate [cytosol] + H+ [cytosol] | several | - | k79_108_6 | -
D-glucose transport via ABC system | ATP [cytosol] + D-Glucose [extracellular space] + H2O [cytosol] → ADP [cytosol] + D-Glucose [cytosol] + H+ [cytosol] + Phosphate [cytosol] | several | 3.6.3.17 | (k79_116_130 and k79_142_33) or (k79_142_34 and k79_14_3) or (k79_33_1 and k79_33_2) or (k79_142_32 and k79_142_33 and k79_142_34 and k79_14_3) | -
D-glucose transport via PEP:Pyr PTS | D-Glucose [extracellular space] + Phosphoenolpyruvate [cytosol] → D-Glucose 6-phosphate [cytosol] + Pyruvate [cytosol] | several | - | k79_116_77 or (k79_128_19 and k79_128_20) or (k79_128_21 and k79_128_22) or (k79_128_19 and k79_128_21 and k79_128_22) or (k79_128_21 and k79_128_22 and k79_94_2) or (k79_128_21 and k79_128_22 and k79_94_3) or (k79_128_19 and k79_128_21 and k79_128_22 and k79_144_74) | -
L-glutamine transport via ABC system | ATP [cytosol] + L-Glutamine [extracellular space] + H2O [cytosol] → ADP [cytosol] + L-Glutamine [cytosol] + H+ [cytosol] + Phosphate [cytosol] | several | 3.6.3.21 | k79_118_10 or k79_143_35 or k79_14_6 or k79_56_9 or k79_7_20 or (k79_118_10 and k79_56_9) or (k79_14_6 and k79_56_9) or (k79_118_10 and k79_14_5 and k79_56_9) or (k79_134_17 and k79_134_18 and k79_134_19 and k79_134_20) | -
Glucan transport via ATP transporter | ATP [cytosol] + Beta-1,3/1,4-glucan (Barley, n=6, Glc beta1->3,4 Glc) [extracellular space] + H2O [cytosol] → ADP [cytosol] + Beta-1,3/1,4-glucan (Barley, n=6, Glc beta1->3,4 Glc) [cytosol] + H+ [cytosol] + Phosphate [cytosol] | several | - | - | -
Glucan transport via ATP transporter | ATP [cytosol] + Beta-1,3/1,4-glucan (Barley, n=4, Glc beta1->3,4 Glc) [extracellular space] + H2O [cytosol] → ADP [cytosol] + Beta-1,3/1,4-glucan (Barley, n=4, Glc beta1->3,4 Glc) [cytosol] + H+ [cytosol] + Phosphate [cytosol] | several | - | - | -
L-glutamate transport via ABC system | ATP [cytosol] + L-Glutamate [extracellular space] + H2O [cytosol] → ADP [cytosol] + L-Glutamate [cytosol] + H+ [cytosol] + Phosphate [cytosol] | several | 3.6.3.21 | k79_118_10 or k79_143_35 or k79_14_6 or k79_56_9 or (k79_14_5 and k79_14_6) or (k79_14_6 and k79_56_9) or (k79_118_11 and k79_134_20 and k79_136_77) | -
L glutamate transport via proton symport  reversible | L-Glutamate [extracellular space] + H+ [extracellular space] → L-Glutamate [cytosol] + H+ [cytosol] | several | - | k79_108_70 or k79_9_55 | -
Na+/glutamate symport | L-Glutamate [extracellular space] + Sodium [extracellular space] → L-Glutamate [cytosol] + Sodium [cytosol] | several | - | k79_108_70 or k79_9_55 | -
Glycine betaine transport via ABC system | ATP [cytosol] + Glycine betaine [extracellular space] + H2O [cytosol] → ADP [cytosol] + Glycine betaine [cytosol] + H+ [cytosol] + Phosphate [cytosol] | several | - | k79_116_134 or k79_46_44 or k79_54_118 or k79_9_83 or (k79_116_134 and k79_23_2) | -
Sn-Glycerol 3-phosphate transport via ABC system | ATP [cytosol] + Glycerol 3-phosphate [extracellular space] + H2O [cytosol] → ADP [cytosol] + Glycerol 3-phosphate [cytosol] + H+ [cytosol] + Phosphate [cytosol] | several | 3.6.3.20 | (k79_116_131 and k79_14_3 and k79_9_20) or (k79_16_86 and k79_9_19 and k79_9_20) | -
Glycine transport via ABC system | ATP [cytosol] + Glycine [periplasm] + H2O [cytosol] → ADP [cytosol] + Glycine [cytosol] + H+ [cytosol] + Phosphate [cytosol] | several | - | k79_46_31 or (k79_118_11 and k79_14_6) | -
Glutathione transport | ATP [cytosol] + Reduced glutathione [extracellular space] + H2O [cytosol] → ADP [cytosol] + Reduced glutathione [cytosol] + H+ [cytosol] + Phosphate [cytosol] | several | - | (k79_118_10 and k79_56_9) or (k79_128_76 and k79_64_40) or (k79_14_6 and k79_56_9) or (k79_128_75 and k79_128_76 and k79_20_3) or (k79_128_75 and k79_20_3 and k79_64_42) or (k79_128_75 and k79_128_76 and k79_128_77 and k79_20_3) or (k79_128_75 and k79_128_76 and k79_20_3 and k79_64_41) or (k79_128_75 and k79_128_77 and k79_20_3 and k79_64_42) or (k79_128_75 and k79_20_3 and k79_64_41 and k79_64_42) | -
H2s transport (diffusion) | Hydrogen sulfide [cytosol] ⇌ Hydrogen sulfide [extracellular space] | several | - | none (spontaneous) | -
Bicarbonate transport via ABC | ATP [cytosol] + H2O [cytosol] + Bicarbonate [extracellular space] → ADP [cytosol] + H+ [cytosol] + Bicarbonate [cytosol] + Phosphate [cytosol] | several | - | k79_116_134 | -
Heme transport via ABC system | ATP [cytosol] + H2O [cytosol] + Protoheme [extracellular space] → ADP [cytosol] + H+ [cytosol] + Protoheme [cytosol] + Phosphate [cytosol] | several | 3.6.3.41 | k79_116_49 or (k79_101_22 and k79_101_23) | -
Hexanesulfonate transport via ABC system | ATP [cytosol] + H2O [cytosol] + Hexanesulfonate [extracellular space] → ADP [cytosol] + H+ [cytosol] + Hexanesulfonate [cytosol] + Phosphate [cytosol] | several | - | k79_54_118 | -
Mercury transport | Mercury charged 2 [extracellular space] ⇌ Mercury charged 2 [cytosol] | several | - | k79_116_90 | -
L-histidine transport via ABC system | ATP [cytosol] + H2O [cytosol] + L-Histidine [extracellular space] → ADP [cytosol] + H+ [cytosol] + L-Histidine [cytosol] + Phosphate [cytosol] | several | 3.6.3.21 | k79_118_10 or k79_143_35 or k79_14_6 or k79_56_9 | -
Hydroxymethl pyrimidine phosphate ABC transport | 4-Amino-5-hydroxymethyl-2-methylpyrimidine [extracellular space] + ATP [cytosol] + H2O [cytosol] → 4-Amino-5-hydroxymethyl-2-methylpyrimidine [cytosol] + ADP [cytosol] + H+ [cytosol] + Phosphate [cytosol] | several | - | k79_60_2 or (k79_60_1 and k79_60_2) | -
Hydroquinone transport inout via proton symport | H+ [extracellular space] + Hydroquinone [extracellular space] ⇌ H+ [cytosol] + Hydroquinone [cytosol] | several | - | - | -
Indoleacetaldehyde transport  extracellular | Indole 3 acetaldehyde [cytosol] ⇌ Indole 3 acetaldehyde [extracellular space] | several | - | - | -
L-isoleucine transport via ABC system | ATP [cytosol] + H2O [cytosol] + L-Isoleucine [extracellular space] → ADP [cytosol] + H+ [cytosol] + L-Isoleucine [cytosol] + Phosphate [cytosol] | several | - | k79_118_10 or k79_143_35 or k79_14_6 or k79_56_9 or (k79_103_18 and k79_54_26) | -
L isoleucine reversible transport via proton symport | H+ [extracellular space] + L-Isoleucine [extracellular space] → H+ [cytosol] + L-Isoleucine [cytosol] | several | - | k79_143_86 | -
Myo-Inositol transport (transport mechanism unknown - evidence from biolog data) | Myo-Inositol [extracellular space] ⇌ Myo-Inositol [cytosol] | several | - | - | -
Inositol transport in via ABC transport | ATP [cytosol] + H2O [cytosol] + Myo-Inositol [extracellular space] → ADP [cytosol] + H+ [cytosol] + Myo-Inositol [cytosol] + Phosphate [cytosol] | several | - | k79_116_132 and k79_16_87 | -
Inosine transport in via proton symport | H+ [extracellular space] + Inosine [extracellular space] → H+ [cytosol] + Inosine [cytosol] | several | - | k79_143_58 | -
Lactose transport via ABC system (import) | ATP [cytosol] + H2O [cytosol] + Lactose [extracellular space] → ADP [cytosol] + H+ [cytosol] + Lactose [cytosol] + Phosphate [cytosol] | several | - | k79_16_36 or (k79_116_130 and k79_142_33) or (k79_41_39 and k79_41_40) | -
Cysteate transport via ABC system | L-Cysteate [extracellular space] + ATP [cytosol] + H2O [cytosol] → L-Cysteate [cytosol] + ADP [cytosol] + H+ [cytosol] + Phosphate [cytosol] | several | - | k79_54_118 | -
L-leucine transport via ABC system | ATP [cytosol] + H2O [cytosol] + L-Leucine [extracellular space] → ADP [cytosol] + H+ [cytosol] + L-Leucine [cytosol] + Phosphate [cytosol] | several | - | k79_118_10 or k79_143_35 or k79_14_6 or k79_56_9 or (k79_103_18 and k79_54_26) | -